ecKmarx (ecModels, model): Pyruvate metabolism
Organism: an organism that the file does not name
16 reactions and 11 genes.

- (S)-lactate + 2 ferricytochrome c → 2 ferrocytochrome c + 2 H+ + pyruvate in the mitochondrion. (S)-Lactate:ferricytochrome-c 2-oxidoreductase (EC 1.1.2.3), encoded by CYB2 or CYB2.
- H2O + methylglyoxal + NADP(+) → 2 H+ + NADPH + pyruvate in the cytoplasm. 2-Oxopropanal:NADP+ oxidoreductase (EC 1.2.1.49), encoded by KLMA_60481.
- (S)-malate + NAD → CO2 + NADH + pyruvate in the mitochondrion. (S)-malate:NAD+ oxidoreductase (decarboxylating) (EC 1.1.1.38, 1.1.1.39), encoded by MAE1.
- H+ + oxaloacetate → CO2 + pyruvate in the cytoplasm. oxaloacetate carboxy-lyase (pyruvate-forming) (EC 1.1.1.38, 1.1.1.40, 4.1.1.3), encoded by MAE1.
- H+ + oxaloacetate → CO2 + pyruvate in the mitochondrion. oxaloacetate carboxy-lyase (pyruvate-forming) (EC 1.1.1.38, 1.1.1.40, 4.1.1.3), encoded by MAE1.
- acetyl-CoA + H2O → acetate + CoA + H+ in the cytoplasm. Acetyl-CoA hydrolase (EC 3.1.2.1), encoded by ACH1.
- acetyl-CoA + glyoxylate + H2O + 1.7253e-06 prot_W0THE4 → (S)-malate + CoA + H+ in the cytoplasm. acetyl-CoA:glyoxylate C-acetyltransferase (thioester-hydrolysing, carboxymethyl-forming); (No1), encoded by MLS1.
- (R)-lactate + 2 ferricytochrome c → 2 ferrocytochrome c + 2 H+ + pyruvate in the mitochondrion. (R)-Lactate:ferricytochrome-c 2-oxidoreductase (EC 1.1.2.4), encoded by DLD1 or DLD1 or DLD1 or DLD2.
- (R)-S-lactoylglutathione + H2O → (R)-lactate + glutathione + H+ in the mitochondrion. (R)-S-Lactoylglutathione hydrolase (EC 3.1.2.6), encoded by GLO4.
- (R)-lactate + glutathione + H+ → (R)-S-lactoylglutathione + H2O in the mitochondrion. (R)-S-Lactoylglutathione hydrolase (reversible) (EC 3.1.2.6), encoded by GLO4.
- (R)-S-lactoylglutathione [mitochondrion] + 3.9146e-06 prot_W0TFA2 [cytoplasm] → glutathione [mitochondrion] + methylglyoxal [mitochondrion]. (R)-S-Lactoylglutathione methylglyoxal-lyase (isomerizing) (No1), encoded by GLO1.
- glutathione [mitochondrion] + methylglyoxal [mitochondrion] + 1.5263e-07 prot_W0TFA2 [cytoplasm] → (R)-S-lactoylglutathione [mitochondrion]. (R)-S-Lactoylglutathione methylglyoxal-lyase (isomerizing) (reversible) (No1), encoded by GLO1.
- H+ + methylglyoxal + NADH → (R)-lactaldehyde + NAD in the mitochondrion. (R)-Lactaldehyde:NAD+ oxidoreductase (reversible) (EC 1.1.1.78, 1.1.1.79), encoded by GOR1.
- (R)-lactaldehyde + NAD → H+ + methylglyoxal + NADH in the mitochondrion. (R)-Lactaldehyde:NAD+ oxidoreductase (EC 1.1.1.78, 1.1.1.79), encoded by GOR1.
- H+ + methylglyoxal + NADPH → (S)-lactaldehyde + NADP(+) in the mitochondrion. (S)-Lactaldehyde:NADP+ oxidoreductase (reversible) (EC 1.2.1.49), encoded by ARI1 or KLMA_60481.
- (S)-lactaldehyde + NADP(+) → H+ + methylglyoxal + NADPH in the mitochondrion. (S)-Lactaldehyde:NADP+ oxidoreductase (EC 1.2.1.49), encoded by ARI1 or KLMA_60481.